blankName (saracardoso/Metabolic_Models): Arginine and proline metabolism
Organism: Homo sapiens
65 reactions and 53 genes.

1. MAR03809, EC 2.1.3.3
   citrulline + H+ + Pi ⇌ carbamoyl-phosphate + ornithine  (mitochondria)
   Genes: OTC
   Evidence: PMID 12788037, 893420

2. MAR03807, EC 2.6.1.13
   AKG + ornithine ⇌ glutamate + L-glutamate 5-semialdehyde  (mitochondria)
   Genes: OAT
   Evidence: PMID 11465067, 3816496, 6819292

3. MAR03806, EC 1.5.1.12
   glutamate + 2 H+ + NADH → H2O + L-glutamate 5-semialdehyde + NAD+  (mitochondria)
   Genes: ALDH4A1
   Evidence: PMID 1286669, 2211729 Closed in the default model.

4. MAR03895, EC 2.7.2.11
   ATP + glutamate → ADP + glutamyl-5-phosphate  (mitochondria)
   Genes: ALDH18A1
   Evidence: PMID 10736367, 8761662

5. MAR03897, EC 1.2.1.41
   glutamyl-5-phosphate + H+ + NADPH → L-glutamate 5-semialdehyde + NADP+ + Pi  (mitochondria)
   Genes: ALDH18A1
   Evidence: PMID 10736367, 8761662

6. MAR08416
   acetyl-CoA + glutamate → CoA + H+ + N-acetyl-L-glutamate  (mitochondria)
   Genes: NAGS Closed in the default model.

7. MAR03816, EC 3.5.3.1
   arginine + H2O → ornithine + urea  (cytosol)
   Genes: ARG2 or ARG1
   Evidence: PMID 12055339, 3583682, 743206, 9144563

8. MAR04212, EC 4.1.1.17
   H+ + ornithine → CO2 + putrescine  (cytosol)
   Genes: ODC1
   Evidence: PMID 10623504, 15670771, 6853503, 8608396

9. MAR04075, EC 2.5.1.16
   putrescine + S-adenosylmethioninamine → 5-methylthioadenosine + H+ + spermidine  (cytosol)
   Genes: SRM
   Evidence: PMID 2730590, 3109311

10. MAR05384, EC 2.4.2.28
   5-methylthioadenosine + Pi → adenine + methylthioribose-1p  (cytosol)
   Genes: MTAP
   Evidence: PMID 1903946, 415762, 5378381, 7732755

11. MAR04077, EC 2.5.1.16, 2.5.1.22
   S-adenosylmethioninamine + spermidine → 5-methylthioadenosine + H+ + spermine  (cytosol)
   Genes: SMS or SRM
   Evidence: PMID 2730590, 3109311

12. MAR06938, EC 2.3.1.57
   CoA + H+ + N1-acetylspermidine ⇌ acetyl-CoA + spermidine  (cytosol)
   Genes: SAT1 or SAT2
   Evidence: PMID 10978316

13. MAR06940
   CoA + H+ + N8-acetylspermidine ⇌ acetyl-CoA + spermidine  (cytosol)

14. MAR08603, EC 2.3.1.57
   acetyl-CoA + putrescine → CoA + H+ + N-acetylputrescine  (cytosol)
   Genes: SAT1 or SAT2

15. MAR08604, EC 1.4.3.4
   H2O + N-acetylputrescine + O2 → H+ + H2O2 + N4-acetylaminobutanal + NH3  (cytosol)
   Genes: AOC1 or MAOB or AOC3 or AOC2 or MAOA

16. MAR08605, EC 1.2.1.3
   H2O + N4-acetylaminobutanal + NAD+ → 4-acetamidobutanoate + 2 H+ + NADH  (cytosol)
   Genes: ALDH3A2 or ALDH2 or ALDH1B1 or ALDH9A1 or ALDH7A1

17. MAR06965, EC 2.5.1.46
   dehydrospermidine + H+ + NADH ⇌ NAD+ + spermidine  (cytosol)
   Genes: DHPS
   Evidence: PMID 9188485, 9188485, 9188485, 9188485

18. MAR08606, EC 1.4.3.22
   H2O + O2 + putrescine → 4-aminobutanal + H+ + H2O2 + NH3  (cytosol)
   Genes: AOC1 or AOC2 Closed in the default model.

19. MAR08425, EC 3.5.1.14
   H2O + N-acetylornithine ⇌ acetate + ornithine  (cytosol)
   Genes: ABHD14A-ACY1 or ACY1

20. MAR03832, EC 3.5.3.6
   arginine + H2O → citrulline + H+ + NH3  (cytosol) Closed in the default model.

21. MAR03956, EC 4.2.1.1
   CO2 + H2O → H+ + HCO3-  (mitochondria)
   Genes: CA5B or CA5A

22. MAR04073, EC 4.1.1.50
   H+ + SAM → CO2 + S-adenosylmethioninamine  (cytosol)
   Genes: AMD1
   Evidence: PMID 1764068

23. MAR04190, EC 1.14.13.39
   arginine + H+ + NADPH + O2 → H2O + N-(omega)-hydroxyarginine + NADP+  (cytosol)
   Genes: NOS2 or NOS1 or NOS3
   Evidence: PMID 11125020, 7515853 Closed in the default model.

24. MAR03993, EC 1.14.13.39
   2 N-(omega)-hydroxyarginine + NADPH + 2 O2 → 2 citrulline + H+ + 2 H2O + NADP+ + 2 NO  (cytosol)
   Genes: NOS2 or NOS1 or NOS3 Closed in the default model.

25. MAR04191, EC 4.1.1.19
   arginine + H+ → agmatine + CO2  (mitochondria)
   Genes: AZIN2
   Evidence: PMID 10800966, 14738999 Closed in the default model.

26. MAR04424, EC 3.5.3.11
   agmatine + H2O → putrescine + urea  (mitochondria)
   Genes: AGMAT
   Evidence: PMID 11804860, 14648699 Closed in the default model.

27. MAR04422, EC 4.1.1.17
   H+ + ornithine → CO2 + putrescine  (extracellular)
   Genes: ODC1
   Evidence: PMID 10623504, 15670771, 6853503, 8608396

28. MAR04423, EC 1.4.3.10, 1.4.3.6
   H2O + O2 + putrescine → 4-aminobutanal + H+ + H2O2 + NH3  (extracellular)
   Genes: AOC1 or AOC3 or AOC2
   Evidence: PMID 12072962, 15795708, 17006978, 6403048 Closed in the default model.

29. MAR04583, EC 2.1.1.2
   creatine + H+ + SAH ⇌ guanidinoacetate + SAM  (cytosol)
   Genes: GAMT
   Evidence: PMID 11165387, 12969151, 13192118, 15465786, 8547310

30. MAR06932, EC 1.4.3.6, 1.4.3.21, 1.4.3.22
   H2O + O2 + spermine → H+ + H2O2 + NH3 + spermine monoaldehyde  (extracellular)
   Genes: AOC1 or AOC3 or AOC2
   Evidence: PMID 7040832, 10047787 Closed in the default model.

31. MAR06935, EC 1.4.3.6, 1.4.3.21, 1.4.3.22
   H2O + O2 + spermine monoaldehyde → H+ + H2O2 + NH3 + spermine dialdehyde  (extracellular)
   Genes: AOC1 or AOC3 or AOC2
   Evidence: PMID 10047787, 7040832 Closed in the default model.

32. MAR06942, EC 1.4.3.6, 1.4.3.21, 1.4.3.22
   H2O + O2 + spermidine → H+ + H2O2 + NH3 + spermidine monoaldehyde 1  (extracellular)
   Genes: AOC1 or AOC3 or AOC2
   Evidence: PMID 10047787, 7040832 Closed in the default model.

33. MAR06948, EC 1.4.3.6, 1.4.3.21, 1.4.3.22
   H2O + O2 + spermidine monoaldehyde 1 → H+ + H2O2 + NH3 + spermidine dialdehyde  (extracellular)
   Genes: AOC1 or AOC3 or AOC2
   Evidence: PMID 7040832, 10047787 Closed in the default model.

34. MAR06945, EC 1.4.3.6, 1.4.3.21, 1.4.3.22
   H2O + O2 + spermidine → H+ + H2O2 + NH3 + spermidine monoaldehyde 2  (extracellular)
   Genes: AOC1 or AOC3 or AOC2
   Evidence: PMID 7040832, 10047787 Closed in the default model.

35. MAR06951, EC 1.4.3.6, 1.4.3.21, 1.4.3.22
   H2O + O2 + spermidine monoaldehyde 2 → H+ + H2O2 + NH3 + spermidine dialdehyde  (extracellular)
   Genes: AOC1 or AOC3 or AOC2
   Evidence: PMID 10047787, 7040832 Closed in the default model.

36. MAR06966, EC 2.5.1.46
   1,3-diaminopropane + 1-pyrroline ⇌ dehydrospermidine  (cytosol)
   Genes: DHPS
   Evidence: PMID 9188485, 9188485, 9188485, 9188485

37. MAR08426, EC 3.5.3.1
   arginine + H2O → ornithine + urea  (mitochondria)
   Genes: ARG2 or ARG1 Closed in the default model.

38. MAR08427, EC 2.7.3.2
   ADP + creatine-phosphate + H+ → ATP + creatine  (mitochondria)
   Genes: CKM or CKMT2 or CKB or CKMT1A or CKMT1B Closed in the default model.

39. MAR08431
   creatine-phosphate → creatinine + Pi  (cytosol)

40. MAR08432, EC 1.5.8.3
   FAD + sarcosine + THF → 5,10-methylene-THF + FADH2 + glycine  (mitochondria)
   Genes: SARDH

41. 2, 3-Diketo-5-Methylthio-1-Phosphopentane Degradation Reaction
   2,3-diketo-5-methylthiopentyl-1-phosphate + H2O + O2 → 4-methylthio-2-oxobutanoic acid + formate + 2 H+ + Pi  (cytosol)
   Evidence: PMID 2543672 Closed in the default model.

42. MAR08607
   4-methylthio-2-oxobutanoic acid + glutamine + 2 H+ → glutamate + methionine  (cytosol)

43. L-Arginine, NADPH:Oxygen Oxidoreductase (Nitric-Oxide-Forming), EC 1.14.13.39
   arginine + 2 NADPH + 2 O2 → citrulline + 2 H2O + 2 NADP+ + NO  (cytosol)
   Genes: NOS2 or NOS1 or NOS3
   Evidence: PMID 11125020, 7515853

44. MAR03819, EC 1.5.1.12
   1-pyrroline-5-carboxylate + H+ + H2O → L-glutamate 5-semialdehyde  (cytosol)
   Genes: ALDH4A1 Closed in the default model.

45. MAR03820, EC 1.5.1.12
   1-pyrroline-5-carboxylate + H+ + H2O → L-glutamate 5-semialdehyde  (mitochondria)
   Genes: ALDH4A1
   Evidence: PMID 1286669, 2211729, 8621661 Closed in the default model.

46. MAR03833, EC 1.5.1.2
   1-pyrroline-5-carboxylate + 2 H+ + NADPH → NADP+ + proline  (cytosol)
   Genes: PYCR3 or PYCR2 or PYCR1 or LEFTY1
   Evidence: PMID 12514185, 2722838, 3768405, 6250440 Closed in the default model.

47. MAR04776, EC 1.14.11.2
   AKG + O2 + proline → CO2 + succinate + trans-4-hydroxy-L-proline  (cytosol)
   Genes: P4HA2 or P4HA1 or P4HA3 Closed in the default model.

48. MAR04778, EC 1.5.1.2
   NAD+ + trans-4-hydroxy-L-proline → 2 H+ + L-1-pyrroline-3-hydroxy-5-carboxylate + NADH  (cytosol)
   Genes: PYCR3 or PYCR2 or PYCR1 or LEFTY1
   Evidence: PMID 12514185, 3768405, 6250440, 675382 Closed in the default model.

49. MAR04780, EC 1.5.1.2
   NADP+ + trans-4-hydroxy-L-proline → 2 H+ + L-1-pyrroline-3-hydroxy-5-carboxylate + NADPH  (cytosol)
   Genes: PYCR3 or PYCR2 or PYCR1 or LEFTY1
   Evidence: PMID 12514185, 3768405, 6250440, 675382 Closed in the default model.

50. MAR08610, EC 1.5.99.8
   FAD + proline → 1-pyrroline-5-carboxylate + FADH2 + H+  (cytosol)
   Genes: PRODH2 Closed in the default model.

51. MAR03835, EC 1.5.1.2
   1-pyrroline-5-carboxylate + 2 H+ + NADH → NAD+ + proline  (cytosol)
   Genes: PYCR3 or PYCR2 or PYCR1 or LEFTY1
   Evidence: PMID 12376638, 12514185, 16730026, 3768405, 6250440, 9003320 Closed in the default model.

52. MAR03837, EC 1.5.1.2
   1-pyrroline-5-carboxylate + 2 H+ + NADH → NAD+ + proline  (mitochondria)
   Genes: PYCR3 or PYCR2 or PYCR1 or LEFTY1 Closed in the default model.

53. MAR04777, EC 1.14.11.2
   AKG + O2 + proline → CO2 + succinate + trans-4-hydroxy-L-proline  (mitochondria)
   Genes: P4HA2 or P4HA1 or P4HA3 Closed in the default model.

54. MAR04779, EC 1.5.1.2
   NAD+ + trans-4-hydroxy-L-proline → 2 H+ + L-1-pyrroline-3-hydroxy-5-carboxylate + NADH  (mitochondria)
   Genes: PYCR3 or PYCR2 or PYCR1 or LEFTY1
   Evidence: PMID 12514185, 3768405, 6250440, 675382 Closed in the default model.

55. MAR04784, EC 1.5.1.12
   2 H2O + L-1-pyrroline-3-hydroxy-5-carboxylate + NAD+ → H+ + L-erythro-4-hydroxyglutamate + NADH  (mitochondria)
   Genes: ALDH4A1
   Evidence: PMID 1286669, 15535970, 2211729 Closed in the default model.

56. MAR04786, EC 2.6.1.1, 2.6.1.23
   AKG + L-erythro-4-hydroxyglutamate → 4-hydroxy-2-oxoglutarate + glutamate  (mitochondria)
   Genes: GOT1 or GOT2 Closed in the default model.

57. MAR04787, EC 4.1.3.16
   4-hydroxy-2-oxoglutarate → glyoxalate + pyruvate  (mitochondria)
   Genes: HOGA1

58. MAR08097, EC 1.5.1.12
   2 H+ + L-erythro-4-hydroxyglutamate + NADH → H2O + L-4-hydroxyglutamate semialdehyde + NAD+  (mitochondria)
   Genes: ALDH4A1 Closed in the default model.

59. MAR08098, EC 2.6.1.21
   L-erythro-4-hydroxyglutamate + OAA → 4-hydroxy-2-oxoglutarate + aspartate  (mitochondria)
   Genes: GOT2

60. MAR04785, EC 1.5.1.12
   2 H2O + L-1-pyrroline-3-hydroxy-5-carboxylate + NADP+ → H+ + L-erythro-4-hydroxyglutamate + NADPH  (mitochondria)
   Genes: ALDH4A1
   Evidence: PMID 1286669, 2211729

61. MAR08096, EC 1.5.1.12
   H+ + H2O + L-1-pyrroline-3-hydroxy-5-carboxylate → L-4-hydroxyglutamate semialdehyde  (mitochondria)
   Genes: ALDH4A1 Closed in the default model.

62. MAR04781, EC 1.5.1.2
   NADP+ + trans-4-hydroxy-L-proline → 2 H+ + L-1-pyrroline-3-hydroxy-5-carboxylate + NADPH  (mitochondria)
   Genes: PYCR3 or PYCR2 or PYCR1 or LEFTY1
   Evidence: PMID 12514185, 3768405, 6250440, 675382

63. MAR08611, EC 1.5.99.8
   FAD + proline → 1-pyrroline-5-carboxylate + FADH2 + H+  (mitochondria)
   Genes: PRODH or PRODH2 Closed in the default model.

64. MAR03838, EC 1.5.99.8
   1-pyrroline-5-carboxylate + H+ + ubiquinol → proline + ubiquinone  (mitochondria)
   Genes: PRODH or PRODH2
   Evidence: PMID 18506409 Closed in the default model.

65. MAR08609, EC 1.5.1.2
   1-pyrroline-5-carboxylate + 2 H+ + NADPH → NADP+ + proline  (mitochondria)
   Genes: PYCR3 or PYCR2 or PYCR1 or LEFTY1 Closed in the default model.

Genes: ALDH4A1, OAT, OTC, ARG2, ARG1, PYCR3, PYCR2, PYCR1, LEFTY1, PRODH, PRODH2, ALDH18A1, CA5B, CA5A, NOS2, NOS1, NOS3, AMD1, SRM, SMS, AZIN2, ODC1, AOC1, AOC3, AOC2, AGMAT, GAMT, P4HA2, P4HA1, P4HA3, GOT1, GOT2, HOGA1, MTAP, SAT1, SAT2, DHPS, NAGS, ABHD14A-ACY1, ACY1, CKM, CKMT2, CKB, CKMT1A, CKMT1B, SARDH, MAOB, MAOA, ALDH3A2, ALDH2, ALDH1B1, ALDH9A1, ALDH7A1